Nicotinate and nicotinamide metabolism in Bifidobacterium longum (strain NCC 2705)
Subsystem of Path2Models BMID000000140459, a genome-scale metabolic model of Bifidobacterium longum (strain NCC 2705). It holds 20 reactions and 22 genes.
The model assigns no subsystems; reactions are grouped by the KEGG pathway of their KEGG reaction, so a group may be only a fragment of its pathway. Arrows are two-way because the pipeline did not curate directions.

reaction | equation | compartment | EC | gene rule | PMID
MNXR55085_i: L-aspartate:oxygen oxidoreductase | H(+) + hydrogen peroxide + Iminoaspartate <=> dioxygen + L-aspartate(1-) | intracellular | 1.4.3.16 | BL1375 or MetaCyc_GI1E_218_MONOMER | -
MNXR60407_i: L-aspartate:NADP+ oxidoreductase (deaminating) | H(+) + H(+) + Iminoaspartate + NADPH <=> L-aspartate(1-) + NADP(+) | intracellular | 1.4.1.21 | BL1375 | -
MNXR55081_i: L-aspartate:NAD+ oxidoreductase (deaminating) | H(+) + H(+) + NADH(2-) + Iminoaspartate <=> L-aspartate(1-) + NAD(+) | intracellular | 1.4.1.21 | BL1375 | -
MNXR33034_i: Deamido-NAD+:L-glutamine amido-ligase (AMP-forming) | H2O + ATP + deamido-NAD(2-) + L-glutamine zwitterion <=> H(+) + diphosphate(3-) + AMP + NAD(+) + L-glutamate | intracellular | 6.3.1.5, 6.3.5.1 | BL0953 or MetaCyc_GI1E_619_MONOMER | -
MNXR3745_i: NAD+ phosphohydrolase | H2O + NAD(+) <=> 2 H(+) + AMP + beta-nicotinamide D-ribonucleotide | intracellular | 3.6.1.22, 3.6.1.9, 6.5.1.2 | BL1222 | -
MNXR3827_i: ATP:nicotinamide-nucleotide adenylyltransferase | H(+) + ATP + beta-nicotinamide D-ribonucleotide <=> diphosphate(3-) + NAD(+) | intracellular | 2.7.7.1, 2.7.7.18 | BL1032 | -
MNXR3759_i: ATP:NAD+ 2'-phosphotransferase | H(+) + NADP(+) + ADP <=> ATP + NAD(+) | intracellular | 2.7.1.23 | BL1044 or BL0856 or BL0857 or MetaCyc_GI1E_710_MONOMER | -
MNXR3771_i: NADPH:NAD+ oxidoreductase | NADPH + NAD(+) <=> NADH(2-) + NADP(+) | intracellular | 1.6.1.1, 1.6.1.2 | BL0856 or BL0857 or BL1044 or MetaCyc_GI1E_520_MONOMER or MetaCyc_GI1E_521_MONOMER | -
MNXR3767_i: NADP+ 2'-phosphohydrolase | H2O + NADP(+) <=> NAD(+) + phosphate | intracellular | 3.1.3.- | - | -
MNXR3769_i: deamido-NAD+:ammonia ligase (AMP-forming) | H(+) + diphosphate(3-) + AMP + NAD(+) <=> NH4(+) + ATP + deamido-NAD(2-) | intracellular | 6.3.1.5, 6.3.5.1 | BL0953 | -
MNXR1659_i: Deamino-NAD+ nucleotidohydrolase | H2O + deamido-NAD(2-) <=> 2 H(+) + AMP + nicotinate beta-D-ribonucleotide | intracellular | 3.6.1.22, 3.6.1.9 | BL1222 | -
MNXR55770_i: Nicotinate-nucleotide:pyrophosphate phosphoribosyltransferase (carboxylating) | 2 H(+) + 5-phosphoribosyl diphosphate + quinolinate(2-) <=> diphosphate(3-) + CO(2) + nicotinate beta-D-ribonucleotide | intracellular | 2.4.2.19 | BL1376 or MetaCyc_GI1E_219_MONOMER | -
MNXR3836_i: ATP:nicotinamide-nucleotide adenylyltransferase | H(+) + nicotinate beta-D-ribonucleotide + ATP <=> diphosphate(3-) + deamido-NAD(2-) | intracellular | 2.7.7.1, 2.7.7.18 | BL1032 or MetaCyc_GI1E_697_MONOMER | -
MNXR55749_i: Nicotinate D-ribonucleotide:diphosphate phosphoribosyltransferase | H(+) + nicotinate + 5-phosphoribosyl diphosphate <=> diphosphate(3-) + nicotinate beta-D-ribonucleotide | intracellular | 2.4.2.11 | BL0287 or MetaCyc_GI1E_965_MONOMER | -
MNXR3828_i: Nicotinamide-D-ribonucleotide amidohydrolase | H2O + beta-nicotinamide D-ribonucleotide <=> NH4(+) + nicotinate beta-D-ribonucleotide | intracellular | 3.5.1.42 | - | -
MNXR3835_i: Nicotinamide amidohydrolase | H2O + nicotinamide <=> NH4(+) + nicotinate | intracellular | 3.5.1.19 | BL0897 or MetaCyc_GI1E_562_MONOMER | -
MNXR3760_i: NAD nucleosidase, mitochondrial | H2O + NAD(+) <=> H(+) + nicotinamide + ADP-D-ribose | intracellular | 3.2.2.5, 3.2.2.6, 3.5.1.- | - | -
MNXR55768_i: Nicotinamide D-ribonucleotide phosphoribohydrolase | H2O + beta-nicotinamide D-ribonucleotide <=> H(+) + nicotinamide + D-ribose 5-phosphate | intracellular | 3.2.2.14 | - | -
MNXR15016_i: Nicotinamide ribonucleotide phosphohydrolase | H2O + beta-nicotinamide D-ribonucleotide <=> beta-nicotinamide D-riboside + phosphate | intracellular | 3.1.3.5 | MetaCyc_GI1E_15_MONOMER | -
MNXR55871_i: glycerone phosphate:iminosuccinate alkyltransferase (cyclizing) | Iminoaspartate + glycerone phosphate <=> 2 H2O + quinolinate(2-) + phosphate | intracellular | 2.5.1.72 | BL1374 or MetaCyc_GI1E_217_MONOMER | -